1262801.0 (lanl/friendlyNets): Lysine biosynthesis
Organism: Clostridium sp. CAG:389
6 reactions and 6 genes.
The model file names no subsystems; reactions are grouped by the subsystem or pathway that their identifiers have in BiGG, VMH, KEGG or MetaCyc, so a group may be only a fragment of its pathway.

reaction | equation | compartment | EC | gene rule | PMID
rxn01974_c0: LL-2,6-Diaminoheptanedioate 2-epimerase | LL-2,6-Diaminopimelate <=> meso-2,6-Diaminopimelate | cytosol | 5.1.1.7 | CDE90716.1 | -
rxn02011_c0: UDP-N-acetylmuramoyl-L-alanyl-D-glutamate:(L)-meso-2,6-diaminoheptanedioate gamma-ligase (ADP-forming) | UDP-N-acetylmuramoyl-L-alanyl-D-glutamate + ATP + meso-2,6-Diaminopimelate => ADP + Phosphate + H+ + UDP-N-acetylmuramoyl-L-alanyl-D-gamma-glutamyl-meso-2-6-diaminopimelate | cytosol | 6.3.2.13 | CDE90405.1 | -
rxn03164_c0: UDP-N-acetylmuramoyl-L-alanyl-D-glutamyl-meso-2,6-diaminoheptanedioate:D-alanyl-D-alanine ligase(ADP-forming) | ATP + Ala-Ala + UDP-N-acetylmuramoyl-L-alanyl-D-gamma-glutamyl-meso-2-6-diaminopimelate => ADP + Phosphate + H+ + UDP-N-acetylmuramoyl-L-alanyl-D-glutamyl-6-carboxy-L-lysyl-D-alanyl- D-alanine | cytosol | 6.3.2.10, 6.3.2.15 | CDE90903.1 | -
rxn07441_c0: LL-2,6-diaminoheptanedioate:2-oxoglutarate aminotransferase | 2-Oxoglutarate + LL-2,6-Diaminopimelate => tetrahydrodipicolinate + H2O + L-Glutamate + H+ | cytosol | 2.6.1.83 | CDE90715.1 | -
rxn40037_c0: L-aspartate-4-semialdehyde hydro-lyase [adding pyruvate and cyclizing; (2S,4S)-4-hydroxy-2,3,4,5-tetrahydrodipicolinate-forming] | Pyruvate + L-Aspartate4-semialdehyde <=> (2S,4S)-4-Hydroxy-2,3,4,5-tetrahydrodipicolinate + H2O + H+ | cytosol | 4.3.3.7 | CDE90946.1 or CDE90947.1 | -
rxn03012_c0: rxn03012 | L-2-Amino-6-oxopimelate => H2O + H+ + tetrahydrodipicolinate | cytosol | 3.5.99.- | - | -

Genes: CDE90716.1, CDE90405.1, CDE90715.1, CDE90903.1, CDE90946.1, CDE90947.1